One subsystem of AGORA2 Escherichia coli KTE49, a genome-scale metabolic model of Escherichia coli KTE49, version 2.01: 29 reactions and 60 genes.

1. alpha-D-mannosyl-3-phosphoglycerate phosphohydrolase
   2-(alpha-D-Mannosyl)-3-phosphoglycerate + Water <-> proton + 2(alpha-D-Mannosyl)-D-glycerate + hydrogenphosphate  (cytosol)
   Genes: WP_001295884.1

2. D-Fructose 2-phosphate phosphatase
   beta-D-Fructose 2-phosphate + Water <-> D-Fructose + proton + hydrogenphosphate  (cytosol)
   Genes: WP_001296149.1

3. Hexokinase (D-Fructose:ATP), EC 2.7.1.1, 2.7.1.4
   ATP + D-Fructose -> ADP + D-Fructose 6-phosphate + proton  (cytosol)

4. ADP:D-fructose-6-phosphate 1-phosphotransferase
   ADP + D-Fructose 6-phosphate <-> AMP + D-Fructose 1,6-bisphosphate + proton  (cytosol)
   Genes: WP_001361791.1 or A1S7_RS21995 or WP_000196715.1 or WP_000285500.1 or A1S7_RS01565 or A1S7_RS20880 or WP_000350265.1

5. mannitol-1-phosphate 5-dehydrogenase, EC 1.1.1.17
   D-Mannitol 1-phosphate + Nicotinamide adenine dinucleotide <-> D-Fructose 6-phosphate + proton + Nicotinamide adenine dinucleotide - reduced  (cytosol)
   Genes: (WP_000645408.1 or A1S7_RS02345 or WP_071550274.1) or (WP_071550274.1 or WP_000645408.1 or A1S7_RS02345)

6. Mannose-6-Phosphate Isomerase, EC 5.3.1.8
   D-Mannose 6-phosphate <-> D-Fructose 6-phosphate  (cytosol)
   Genes: WP_001170641.1 or A1S7_RS10085 or A1S7_RS13020

7. sorbitol-6-phosphate dehydrogenase, EC 1.1.1.140
   Nicotinamide adenine dinucleotide + D-Sorbitol 6-phosphate <-> D-Fructose 6-phosphate + proton + Nicotinamide adenine dinucleotide - reduced  (cytosol)
   Genes: (A1S7_RS07240 or WP_001195410.1 or A1S7_RS23410) or (A1S7_RS07240 or WP_001195410.1 or A1S7_RS23410)

8. Ketohexokinase, EC 2.7.1.3
   ATP + D-Fructose -> ADP + D-Fructose 1-phosphate + proton  (cytosol)
   Genes: A1S7_RS00195

9. D-Fructose 1-Phosphate D-Glyceraldehyde-3-Phosphate-Lyase, EC 4.1.2.13
   D-Fructose 1-phosphate <-> Dihydroxyacetone phosphate + D-Glyceraldehyde  (cytosol)
   Genes: A1S7_RS06080 or WP_000440772.1

10. L-fuculose 1-phosphate aldolase, EC 4.1.2.17
   L-Fuculose 1-phosphate <-> Dihydroxyacetone phosphate + (S)-lactaldehyde  (cytosol)
   Genes: (A1S7_RS21750 or A1S7_RS06770) or A1S7_RS04645

11. Rhamnulose-1-phosphate aldolase, EC 4.1.2.19
   L-Rhamnulose 1-phosphate <-> Dihydroxyacetone phosphate + (S)-lactaldehyde  (cytosol)
   Genes: A1S7_RS00755 or WP_001179746.1

12. Triokinase, EC 2.7.1.28
   ATP + D-Glyceraldehyde -> ADP + Glyceraldehyde 3-phosphate + proton  (cytosol)
   Genes: A1S7_RS18690 or WP_001295840.1

13. xylose isomerase, EC 5.3.1.5
   D-glucose <-> D-Fructose  (cytosol)
   Genes: (WP_001149592.1 or A1S7_RS02505) or (A1S7_RS23385 or WP_000789981.1)

14. ATP:erythritol 4-phosphotransferase
   ATP + Erythritol <-> ADP + D-Erythritol 4-phosphate  (cytosol)
   Genes: WP_000136804.1 or A1S7_RS00435

15. Fructose-2, 6-Bisphosphate 2-Phosphatase, EC 3.1.3.46
   beta-D-fructofuranose 2,6-bisphosphate(4-) + Water -> D-Fructose 6-phosphate + hydrogenphosphate  (cytosol)
   Genes: A1S7_RS00355 or A1S7_RS18850

16. L-fucose isomerase, EC 5.3.1.25
   L-fucose <-> L-fuculose  (cytosol)
   Genes: WP_000724161.1 or A1S7_RS06760

17. L-fuculokinase, EC 2.7.1.51
   ATP + L-fuculose -> ADP + L-Fuculose 1-phosphate + proton  (cytosol)
   Genes: (A1S7_RS06755 or WP_001296331.1) or WP_001171678.1

18. Fucokinase, EC 2.7.1.52
   ATP + L-fucose -> ADP + L-Fucose 1-phosphate + proton  (cytosol)
   Genes: A1S7_RS09540 or WP_000091263.1

19. Hexokinase (D-Mannose:ATP), EC 2.7.1.1, 2.7.1.7
   ATP + D-Mannose -> ADP + proton + D-Mannose 6-phosphate  (cytosol)

20. Phosphomannomutase, EC 5.4.2.8
   D-Mannose 1-phosphate <-> D-Mannose 6-phosphate  (cytosol)
   Genes: A1S7_RS10090

21. Mannose-1-Phosphate Guanylyltransferase (GDP), EC 2.7.7.22
   GDP + proton + D-Mannose 1-phosphate -> GDP-alpha-D-mannose(2-) + hydrogenphosphate  (cytosol)
   Genes: A1S7_RS10085 or A1S7_RS10085

22. GDP-D-Mannose Dehydratase, EC 4.2.1.47
   GDP-alpha-D-mannose(2-) -> GDP-4-dehydro-6-deoxy-alpha-D-mannose(2-) + Water  (cytosol)
   Genes: WP_000048190.1 or A1S7_RS10065

23. GDP-L-Fucose Synthase, EC 1.1.1.271
   GDP-4-dehydro-6-deoxy-alpha-D-mannose(2-) + proton + Nicotinamide adenine dinucleotide phosphate - reduced -> GDP-L-fucose(2-) + Nicotinamide adenine dinucleotide phosphate  (cytosol)
   Genes: A1S7_RS10070

24. Alpha-galactosidase (EC 3.2.1.22)
   Water + mannotriose (beta-1,4) <-> D-Galactose + Melibiose  (cytosol)
   Genes: WP_000253905.1 or A1S7_RS23955 or A1S7_RS22805

25. mannitol 1 phosphatase
   Water + D-Mannitol 1-phosphate -> D-Mannitol + hydrogenphosphate  (cytosol)
   Genes: A1S7_RS16060

26. L-rhamnose isomerase, EC 5.3.1.14
   L-Rhamnose <-> L-Rhamnulose  (cytosol)
   Genes: (WP_001296617.1 or A1S7_RS00750) or (A1S7_RS00750 or WP_001296617.1)

27. rhamnulokinase, EC 2.7.1.5
   ATP + L-Rhamnulose -> ADP + proton + L-Rhamnulose 1-phosphate  (cytosol)
   Genes: A1S7_RS00745 or WP_000144100.1

28. salicylaldehyde:NAD+ oxidoreductase
   Water + Nicotinamide adenine dinucleotide + Salicylaldehyde <-> 2 proton + Nicotinamide adenine dinucleotide - reduced + Salicylic acid, o-Hydroxybenzoic acid  (cytosol)
   Genes: A1S7_RS03190 or WP_000799949.1 or WP_001289165.1

29. L-sorbose 1-phosphate reductase, EC 1.1.1.-
   Nicotinamide adenine dinucleotide phosphate - reduced + L-Sorbose 1-phosphate <-> Nicotinamide adenine dinucleotide phosphate + D-Sorbitol 6-phosphate  (cytosol)
   Genes: A1S7_RS23435 or WP_000853238.1

Genes: WP_001361791.1, A1S7_RS21995, WP_000196715.1, WP_000285500.1, A1S7_RS01565, A1S7_RS20880, WP_000350265.1, WP_001295884.1, WP_001296149.1, WP_000136804.1, A1S7_RS00435, A1S7_RS06080, WP_000440772.1, A1S7_RS00355, A1S7_RS18850, WP_000724161.1, A1S7_RS06760, A1S7_RS06755, WP_001296331.1, WP_001171678.1, A1S7_RS21750, A1S7_RS06770, A1S7_RS04645, A1S7_RS09540, WP_000091263.1, A1S7_RS10070, WP_000048190.1, A1S7_RS10065, A1S7_RS00195, WP_000645408.1, A1S7_RS02345, WP_071550274.1, A1S7_RS10085, WP_001170641.1, A1S7_RS13020, WP_000253905.1, A1S7_RS23955, A1S7_RS22805, A1S7_RS16060, A1S7_RS10090, WP_001296617.1, A1S7_RS00750, A1S7_RS00745, WP_000144100.1, A1S7_RS00755, WP_001179746.1, A1S7_RS07240, WP_001195410.1, A1S7_RS23410, A1S7_RS03190, WP_000799949.1, WP_001289165.1, A1S7_RS23435, WP_000853238.1, A1S7_RS18690, WP_001295840.1, WP_001149592.1, A1S7_RS02505, A1S7_RS23385, WP_000789981.1

Subsystem: Fructose and mannose metabolism